Cofactor and Prosthetic Group Biosynthesis in an organism or community that the file does not name
Subsystem of SRR9275343.asm1 (Gibbons-Lab/2021_microbiome_course_data), a genome-scale metabolic model of an organism or community that the file does not name. It holds 105 reactions and 69 genes.
The model file names no subsystems; reactions are grouped by the subsystem or pathway that their identifiers have in BiGG, VMH, KEGG or MetaCyc, so a group may be only a fragment of its pathway.

- Chorismate + L-Glutamine → 4-amino-4-deoxychorismate + L-Glutamate in the cytosol. 4-amino-4-deoxychorismate synthase (EC 2.6.1.85), encoded by k79_5_101 or k79_61_25 or (k79_5_101 and k79_61_25).
- 4-amino-4-deoxychorismate → 4-Aminobenzoate + H+ + Pyruvate in the cytosol. 4-aminobenzoate synthase (EC 4.1.3.38), encoded by k79_5_101 or k79_5_133 or k79_61_114.
- 4-Aminobenzoate + 6-hydroxymethyl-dihydropterin pyrophosphate → Dihydropteroate + Diphosphate in the cytosol. Dihydropteroate synthase (EC 2.5.1.15), encoded by k79_23_65.
- ATP + Dihydropteroate + L-Glutamate → ADP + 7,8-Dihydrofolate + H+ + Phosphate in the cytosol. Dihydrofolate synthase (EC 6.3.2.12, 6.3.2.17), encoded by k79_49_16.
- 7,8-Dihydrofolate + H+ + NADPH ⇌ NADP+ + 5,6,7,8-Tetrahydrofolate in the cytosol. Dihydrofolate reductase (EC 1.5.1.3), encoded by k79_23_65 or k79_63_2 or k79_63_3.
- Glyceraldehyde 3-phosphate + H+ + Pyruvate → CO2 + 1-deoxy-D-xylulose 5-phosphate in the cytosol. 1-deoxy-D-xylulose 5-phosphate synthase (EC 2.2.1.7), encoded by k79_61_321.
- 1-deoxy-D-xylulose 5-phosphate + H+ + NADPH → 2-C-methyl-D-erythritol 4-phosphate + NADP+ in the cytosol. 1-deoxy-D-xylulose reductoisomerase (EC 1.1.1.267), encoded by k79_49_122.
- 2-C-methyl-D-erythritol 4-phosphate + CTP + H+ → 4-(cytidine 5'-diphospho)-2-C-methyl-D-erythritol + Diphosphate in the cytosol. 2-C-methyl-D-erythritol 4-phosphate cytidylyltransferase (EC 2.7.7.60), encoded by k79_63_121.
- 4-(cytidine 5'-diphospho)-2-C-methyl-D-erythritol + ATP → 2-phospho-4-(cytidine 5'-diphospho)-2-C-methyl-D-erythritol + ADP + H+ in the cytosol. 4-(cytidine 5'-diphospho)-2-C-methyl-D-erythritol kinase (EC 2.7.1.148), encoded by k79_5_61.
- 2-phospho-4-(cytidine 5'-diphospho)-2-C-methyl-D-erythritol → 2-C-methyl-D-erythritol 2,4-cyclodiphosphate + CMP in the cytosol. 2-C-methyl-D-erythritol 2,4-cyclodiphosphate synthase (EC 4.6.1.12), encoded by k79_61_149.
- 2-C-methyl-D-erythritol 2,4-cyclodiphosphate + NADH → 1-hydroxy-2-methyl-2-(E)-butenyl 4-diphosphate + H2O + NAD+ in the cytosol. 2C-methyl-D-erythritol 2,4 cyclodiphosphate dehydratase, encoded by k79_49_121.
- 1-hydroxy-2-methyl-2-(E)-butenyl 4-diphosphate + H+ + NADH → Dimethylallyl diphosphate + H2O + NAD+ in the cytosol. 1-hydroxy-2-methyl-2-(E)-butenyl 4-diphosphate reductase (dmpp) (EC 1.17.1.2), encoded by k79_49_9 or k79_61_144.
- Dimethylallyl diphosphate + Isopentenyl diphosphate → Geranyl diphosphate + Diphosphate in the cytosol. Dimethylallyltranstransferase (EC 2.5.1.1), encoded by k79_2_84.
- Geranyl diphosphate + Isopentenyl diphosphate → Farnesyl diphosphate + Diphosphate in the cytosol. Geranyltranstransferase (EC 2.5.1.10), encoded by k79_2_84 or k79_49_118.
- Farnesyl diphosphate + 5 Isopentenyl diphosphate → All-trans-Octaprenyl diphosphate + 5 Diphosphate in the cytosol. Octaprenyl pyrophosphate synthase (EC 2.5.1.90), encoded by k79_2_84.
- 1,4-Dihydroxy-2-naphthoate + All-trans-Octaprenyl diphosphate → 2-Demethylmenaquinone 8 + CO2 + H+ + Diphosphate in the cytosol. 1,4-dihydroxy-2-naphthoate octaprenyltransferase, encoded by k79_63_14.
- 2-Demethylmenaquinone 8 + S-Adenosyl-L-methionine → S-Adenosyl-L-homocysteine + H+ + Menaquinone 8 in the cytosol. S-adenosylmethione:2-demethylmenaquinone methyltransferase, no gene assigned.
- L-Aspartate + Menaquinone 8 → H+ + Iminoaspartate + Menaquinol 8 in the cytosol. L-aspartate oxidase, no gene assigned.
- Dihydroxyacetone phosphate + Iminoaspartate → 2 H2O + Phosphate + Quinolinate in the cytosol. Quinolinate synthase (EC 2.5.1.72), no gene assigned.
- 2 H+ + 5-Phospho-alpha-D-ribose 1-diphosphate + Quinolinate → CO2 + Nicotinate D-ribonucleotide + Diphosphate in the cytosol. Nicotinate-nucleotide diphosphorylase (carboxylating) (EC 2.4.2.19), no gene assigned.
- 1,4-Dihydroxy-2-naphthoate + H+ + All-trans-Octaprenyl diphosphate → 2-Demethylmenaquinol 8 + CO2 + Diphosphate in the cytosol. 1,4-dihydroxy-2-naphthoate octaprenyltransferase (EC 2.5.1.74), encoded by k79_63_14.
- 4-Hydroxybenzoate + All-trans-Octaprenyl diphosphate → 3-Octaprenyl-4-hydroxybenzoate + Diphosphate in the cytosol. Hydroxybenzoate octaprenyltransferase (EC 2.5.1.39), no gene assigned.
- 3-Octaprenyl-4-hydroxybenzoate + H+ → 2-Octaprenylphenol + CO2 in the cytosol. Octaprenyl-hydroxybenzoate decarboxylase (EC 4.1.1.98), no gene assigned.
- 2-Octaprenylphenol + 0.5 O2 → 2-Octaprenyl-6-hydroxyphenol in the cytosol. 2-Octaprenylphenol hydroxylase, encoded by k79_63_265.
- Farnesyl diphosphate + 8 Isopentenyl diphosphate + H+ → 8 Diphosphate + Undecaprenyl diphosphate in the cytosol. Undecaprenyl diphosphate synthase (EC 2.5.1.31), encoded by k79_49_118 or (k79_2_84 and k79_49_118).
- 1-hydroxy-2-methyl-2-(E)-butenyl 4-diphosphate + H+ + NADH → H2O + Isopentenyl diphosphate + NAD+ in the cytosol. 1-hydroxy-2-methyl-2-(E)-butenyl 4-diphosphate reductase (ipdp) (EC 1.17.1.2), encoded by k79_49_9 or k79_61_144.
- ATP + L-Cysteine + 1-deoxy-D-xylulose 5-phosphate + L-Tyrosine → 4-Hydroxy-benzyl alcohol + 4-Methyl-5-(2-phosphoethyl)-thiazole + L-Alanine + AMP + CO2 + H2O + H+ + Diphosphate in the cytosol. Thiazole phosphate synthesis, encoded by k79_5_148 or k79_5_149 or k79_61_103 or (k79_5_148 and k79_61_103) or (k79_5_149 and k79_61_103).
- 2-Methyl-4-amino-5-hydroxymethylpyrimidine diphosphate + 4-Methyl-5-(2-phosphoethyl)-thiazole + H+ → Diphosphate + Thiamin monophosphate in the cytosol. Thiamine-phosphate diphosphorylase (EC 2.5.1.3), encoded by k79_49_98.
- ATP + Thiamin monophosphate → ADP + Thiamine diphosphate in the cytosol. Thiamine-phosphate kinase (EC 2.7.4.16), no gene assigned.
- H2O + Thiamine diphosphate → H+ + Phosphate + Thiamin monophosphate in the cytosol. Thiamin pyrophosphatase (EC 3.6.1.-, 3.6.1.15), encoded by k79_63_160.
- L-Alanine + Pyridoxal 5'-phosphate → Pyridoxamine 5'-phosphate + Pyruvate in the cytosol. Alanine transaminase, encoded by k79_36_42.
- H2O + Pyridoxamine 5'-phosphate → Phosphate + Pyridoxamine in the cytosol. Hypothetical enyme (EC 3.1.3.74), no gene assigned.
- ATP + Pyridoxamine → ADP + H+ + Pyridoxamine 5'-phosphate in the cytosol. Pyridoxamine kinase (EC 2.7.1.35), encoded by k79_61_236.
- ATP + L-Glutamate + TRNA (Glu) → AMP + L-Glutamyl-tRNA(Glu) + Diphosphate in the cytosol. Glutamyl-tRNA synthetase (EC 6.1.1.17, 6.1.1.24), encoded by k79_63_214.
- L-Glutamyl-tRNA(Glu) + H+ + NADPH → L-Glutamate 1-semialdehyde + NADP+ + TRNA (Glu) in the cytosol. Glutamyl-tRNA reductase (EC 1.2.1.70), no gene assigned.
- L-Glutamate 1-semialdehyde ⇌ 5-Amino-4-oxopentanoate in the cytosol. Glutamate-1-semialdehyde aminotransferase (EC 5.4.3.8), no gene assigned.
- 2 5-Amino-4-oxopentanoate → 2 H2O + H+ + Porphobilinogen in the cytosol. Porphobilinogen synthase (EC 4.2.1.24), no gene assigned.
- H2O + 4 Porphobilinogen → Hydroxymethylbilane + 4 Ammonium in the cytosol. Hydroxymethylbilane synthase (EC 2.5.1.61, 4.3.1.8), no gene assigned.
- Hydroxymethylbilane → H2O + Uroporphyrinogen III in the cytosol. Uroporphyrinogen-III synthase (EC 4.2.1.75), no gene assigned.
- 4 H+ + Uroporphyrinogen III → 4 CO2 + Coproporphyrinogen III in the cytosol. Uroporphyrinogen decarboxylase (uroporphyrinogen III) (EC 4.1.1.37), no gene assigned.
- Coproporphyrinogen III + 2 H+ + O2 → 2 CO2 + 2 H2O + Protoporphyrinogen IX in the cytosol. Coproporphyrinogen oxidase (O2 required) (EC 1.3.3.3), encoded by k79_61_66.
- 1.5 O2 + Protoporphyrinogen IX → 3 H2O + Protoporphyrin in the cytosol. Protoporphyrinogen oxidase (aerobic) (EC 1.3.3.4), no gene assigned.
- Fe2+ + Protoporphyrin → 2 H+ + Protoheme in the cytosol. Ferrochelatase (EC 4.99.1.1), no gene assigned.
- 2 S-Adenosyl-L-methionine + Coproporphyrinogen III → 2 CO2 + 2 5'-Deoxyadenosine + 2 L-Methionine + Protoporphyrinogen IX in the cytosol. Oxygen Independent coproporphyrinogen-III oxidase (EC 1.3.98.3, 1.3.99.22), encoded by k79_61_66.
- 5'-Deoxyadenosine + H2O → 5'-deoxyribose + Adenine in the cytosol. 5'-deoxyadenosine nuclosidase, no gene assigned.
- Glyceraldehyde 3-phosphate + L-Glutamine + D-Ribulose 5-phosphate ⇌ L-Glutamate + 3 H2O + H+ + Phosphate + Pyridoxal 5'-phosphate in the cytosol. Pyridoxal 5-phosphate synthase (EC 4.3.3.6), encoded by k79_44_17 or (k79_44_16 and k79_44_17).
- D-Alanine + Pyridoxal 5'-phosphate → Pyridoxamine 5'-phosphate + Pyruvate in the cytosol. D-alanine transaminase, encoded by k79_36_42.
- 5-Amino-6-(5'-phosphoribosylamino)uracil + H+ + NADPH → 5-Amino-6-(5'-phosphoribitylamino)uracil + NADP+ in the cytosol. 5-amino-6-(5-phosphoribosylamino)uracil reductase (EC 1.1.1.193), encoded by k79_23_58.
- 5-Amino-6-(5'-phosphoribitylamino)uracil + H2O → 4-(1-D-Ribitylamino)-5-aminouracil + Phosphate in the cytosol. Pyrimidine phosphatase (EC 3.1.3.-, 3.1.3.104), encoded by k79_31_18.
- 4-(1-D-Ribitylamino)-5-aminouracil + 3,4-dihydroxy-2-butanone 4-phosphate → 6,7-Dimethyl-8-(1-D-ribityl)lumazine + 2 H2O + Phosphate in the cytosol. Riboflavin synthase (EC 2.5.1.78, 2.5.1.9), no gene assigned.
- 2 6,7-Dimethyl-8-(1-D-ribityl)lumazine → 4-(1-D-Ribitylamino)-5-aminouracil + Riboflavin C17H20N4O6 in the cytosol. Riboflavin synthase (EC 2.5.1.9), no gene assigned.
- ATP + Riboflavin C17H20N4O6 → ADP + FMN C17H19N4O9P + H+ in the cytosol. Riboflavin kinase (EC 2.7.1.26), encoded by k79_63_34.
- ATP + FMN C17H19N4O9P + H+ → FAD + Diphosphate in the cytosol. FMN adenylyltransferase (EC 2.7.7.2), encoded by k79_63_34.
- FMN C17H19N4O9P + H+ + NADH → Reduced FMN + NAD+ in the cytosol. FMN reductase (EC 1.5.1.-, 1.5.1.36, 1.5.1.39, 1.5.1.41, 1.5.1.42), encoded by k79_65_26.
- L-Aspartate + H+ → Beta-Alanine + CO2 in the cytosol. Aspartate 1-decarboxylase (EC 4.1.1.11, 4.1.1.15), encoded by k79_65_69.
- Beta-Alanine + ATP + (R)-Pantoate → AMP + H+ + (R)-Pantothenate + Diphosphate in the cytosol. Pantothenate synthase (EC 6.3.2.1), encoded by k79_7_3.
- ATP + (R)-Pantothenate → D-4'-Phosphopantothenate + ADP + H+ in the cytosol. Pantothenate kinase (EC 2.7.1.33), encoded by k79_61_354.
- D-4'-Phosphopantothenate + CTP + L-Cysteine → N-((R)-4-Phosphopantothenoyl)-L-cysteine + CMP + H+ + Diphosphate in the cytosol. Phosphopantothenate-cysteine ligase (EC 6.3.2.5), encoded by k79_61_353.
- N-((R)-4-Phosphopantothenoyl)-L-cysteine + H+ → CO2 + Pantetheine 4'-phosphate in the cytosol. Phosphopantothenoylcysteine decarboxylase (EC 4.1.1.36), encoded by k79_61_353.
- ATP + H+ + Pantetheine 4'-phosphate → Dephospho-CoA + Diphosphate in the cytosol. Pantetheine-phosphate adenylyltransferase (EC 2.7.7.3), encoded by k79_63_164.
- ATP + Dephospho-CoA → ADP + CoA + H+ in the cytosol. Dephospho-CoA kinase (EC 2.7.1.24), encoded by k79_61_143.
- L-Aspartate + O2 → Hydrogen peroxide + H+ + Iminoaspartate in the cytosol. L-aspartate oxidase (EC 1.4.3.16), no gene assigned.
- D-Ribulose 5-phosphate → 3,4-dihydroxy-2-butanone 4-phosphate + Formate in the cytosol. 3,4-Dihydroxy-2-butanone-4-phosphate synthase (EC 4.1.99.12), no gene assigned.
- D-Erythrose 4-phosphate + H2O + NAD+ ⇌ 4-Phospho-D-erythronate + 2 H+ + NADH in the cytosol. Erythrose 4-phosphate dehydrogenase (EC 1.2.1.72), encoded by k79_49_7.
- 4-Phospho-D-erythronate + NAD+ ⇌ H+ + NADH + 2-Oxo-3-hydroxy-4-phosphobutanoate in the cytosol. Erythronate 4-phosphate (4per) dehydrogenase (EC 1.1.1.290), encoded by k79_49_39 or k79_63_83.
- Reduced ferredoxin + H+ + NADP+ → Oxidized ferredoxin + NADPH in the cytosol. R01195, encoded by k79_5_120.
- ATP + GDP → AMP + H+ + Guanosine 3',5'-bis(diphosphate) in the cytosol. GDP diphosphokinase (EC 2.7.6.5), encoded by k79_2_101 or k79_2_73.
- H2O + Guanosine 3',5'-bis(diphosphate) → GDP + Diphosphate in the cytosol. Guanosine-3',5'-bis(diphosphate) 3'-diphosphatase (EC 3.1.7.2), encoded by k79_2_101 or k79_2_73.
- Oxidized glutathione + H+ + NADPH ⇌ 2 Reduced glutathione + NADP+ in the cytosol. Glutathione oxidoreductase (EC 1.8.1.7), no gene assigned.
- Reduced glutathione + H2O → Cys Gly + L-Glutamate in the periplasm. Glutathione hydralase (periplasmic) (EC 3.4.19.13), no gene assigned.
- GTP + H2O → 2-Amino-4-hydroxy-6-(erythro-1,2,3-trihydroxypropyl)dihydropteridine triphosphate + Formate + H+ in the cytosol. GTP cyclohydrolase I (EC 3.5.4.16), encoded by k79_23_66.
- 2-Amino-4-hydroxy-6-(erythro-1,2,3-trihydroxypropyl)dihydropteridine triphosphate + H2O → Dihydroneopterin monophosphate + H+ + Diphosphate in the cytosol. Dihydroneopterin triphosphate pyrophosphatase (EC 3.6.1.67), encoded by k79_41_13 or k79_45_28 or k79_61_345 or k79_65_59.
- Dihydroneopterin monophosphate + H2O → Dihydroneopterin + Phosphate in the cytosol. Dihydroneopterin monophosphate dephosphorylase (EC 3.6.1.-), encoded by k79_41_13 or k79_5_30 or k79_61_345 or k79_65_59.
- Dihydroneopterin ⇌ 6-hydroxymethyl dihydropterin + Glycolaldehyde in the cytosol. Dihydroneopterin aldolase reversible (EC 4.1.2.25), encoded by k79_23_64.
- 6-hydroxymethyl dihydropterin + ATP → 6-hydroxymethyl-dihydropterin pyrophosphate + AMP + H+ in the cytosol. 6-hydroxymethyl-dihydropterin pyrophosphokinase (EC 2.7.6.3), encoded by k79_23_64.
- ATP + GTP → AMP + Guanosine 3'-diphosphate 5'-triphosphate + H+ in the cytosol. GTP diphosphokinase (EC 2.7.6.5), encoded by k79_2_101 or k79_2_73.
- Guanosine 3'-diphosphate 5'-triphosphate + H2O → GTP + Diphosphate in the cytosol. Guanosine 3'-diphosphate 5'-triphosphate 3'-diphosphatase (EC 3.1.7.2), encoded by k79_2_73.
- Guanosine 3'-diphosphate 5'-triphosphate + H2O → H+ + Phosphate + Guanosine 3',5'-bis(diphosphate) in the cytosol. Guanosine-5'-triphosphate,3'-diphosphate diphosphatase (EC 3.6.1.11, 3.6.1.40), encoded by k79_61_170.
- 4-Methyl-5-(2-hydroxyethyl)-thiazole + ATP → 4-Methyl-5-(2-phosphoethyl)-thiazole + ADP + H+ in the cytosol. Hydroxyethylthiazole kinase (EC 2.7.1.50), encoded by k79_49_96.
- 4-Amino-5-hydroxymethyl-2-methylpyrimidine + ATP → 4-Amino-2-methyl-5-phosphomethylpyrimidine + ADP + H+ in the cytosol. Hydroxymethylpyrimidine kinase (ATP) (EC 2.7.1.49), encoded by k79_49_98.
- 4-Amino-2-methyl-5-phosphomethylpyrimidine + ATP → 2-Methyl-4-amino-5-hydroxymethylpyrimidine diphosphate + ADP in the cytosol. Phosphomethylpyrimidine kinase (EC 2.7.4.7), encoded by k79_49_98 or k79_61_236.
- Lipoyl-AMP → AMP + Lipoate (protein bound) in the cytosol. Lipoyl-adenylate protein ligase, encoded by k79_65_23.
- ATP + L-Threonine → ADP + H+ + L-Threonine O-3-phosphate in the cytosol. L threonine kinase (EC 2.7.1.177), encoded by k79_5_102.
- H2O + NAD+ → AMP + 2 H+ + NMN in the cytosol. NAD diphosphatase (EC 3.6.1.22, 3.6.1.9), encoded by k79_36_89 or k79_65_16.
- ATP + H+ + NMN → NAD+ + Diphosphate in the cytosol. Nicotinamide-nucleotide adenylyltransferase (EC 2.7.7.1, 2.7.7.18), encoded by k79_36_39.
- ATP + NAD+ → ADP + H+ + NADP+ in the cytosol. NAD kinase (EC 2.7.1.23), encoded by k79_36_48.
- H2O + NAD+ → ADPribose + H+ + Nicotinamide in the cytosol. NAD nucleosidase (EC 3.2.2.5, 3.2.2.6, 3.5.1.-), no gene assigned.
- H2O + Nicotinamide → Nicotinate + Ammonium in the cytosol. Nicotinamidase (EC 3.5.1.19), encoded by k79_42_17.
- ATP + H2O + Nicotinate + 5-Phospho-alpha-D-ribose 1-diphosphate → ADP + Nicotinate D-ribonucleotide + Phosphate + Diphosphate in the cytosol. Nicotinic acid mononucleotide pyrophosphorylase (EC 6.3.4.21), encoded by k79_63_162.
- ATP + Deamino-NAD+ + Ammonium → AMP + H+ + NAD+ + Diphosphate in the cytosol. NAD synthase (nh3) (EC 6.3.1.5, 6.3.5.1), encoded by k79_31_16.
- Dihydroxyacetone phosphate + L-Glutamine + D-Ribulose 5-phosphate → L-Glutamate + 3 H2O + H+ + Phosphate + Pyridoxal 5'-phosphate in the cytosol. PDBL_3, encoded by k79_44_16 and k79_44_17.
- Dihydroxyacetone phosphate + L-Glutamine + Alpha-D-Ribose 5-phosphate → L-Glutamate + 3 H2O + H+ + Phosphate + Pyridoxal 5'-phosphate in the cytosol. PDBL_4, encoded by k79_44_16 and k79_44_17.
- S-Adenosyl-L-methionine + NADPH + L-Tyrosine → P-Cresol + 5'-Deoxyadenosine + Dehydroglycine + H+ + L-Methionine + NADP+ in the cytosol. Tyrosine lyase (EC 4.1.99.19), encoded by k79_5_148.
- Chorismate ⇌ Isochorismate in the cytosol. Isochorismate synthase (EC 5.4.4.2), no gene assigned.
- 2-Oxoglutarate + H+ + Isochorismate → 2-succinyl-5-enolpyruvyl-6-hydroxy-3-cyclohexene-1-carboxylate + CO2 in the cytosol. 2-succinyl-5-enolpyruvyl-6-hydroxy-3-cyclohexene-1-carboxylate synthase (EC 2.2.1.9), encoded by k79_33_4.
- 2-succinyl-5-enolpyruvyl-6-hydroxy-3-cyclohexene-1-carboxylate → 2-Succinyl-6-hydroxy-2,4-cyclohexadiene-1-carboxylate + Pyruvate in the cytosol. 2-succinyl-6-hydroxy-2,4-cyclohexadiene 1-carboxylate synthase (EC 4.2.99.20), encoded by k79_33_4.
- 2-Succinyl-6-hydroxy-2,4-cyclohexadiene-1-carboxylate → H2O + O-Succinylbenzoate in the cytosol. O-succinylbenzoate-CoA synthase (EC 4.2.1.113), no gene assigned.
- ATP + CoA + O-Succinylbenzoate → AMP + Diphosphate + O-Succinylbenzoyl-CoA in the cytosol. O-succinylbenzoate-CoA ligase (EC 6.2.1.26), no gene assigned.
- O-Succinylbenzoyl-CoA → CoA + 1,4-Dihydroxy-2-naphthoate in the cytosol. Naphthoate synthase (EC 4.1.3.36), no gene assigned.
- 3-Methyl-2-oxobutanoate + H2O + 5,10-Methylenetetrahydrofolate → 2-Dehydropantoate + 5,6,7,8-Tetrahydrofolate in the cytosol. 3-methyl-2-oxobutanoate hydroxymethyltransferase (EC 2.1.2.11), no gene assigned.
- 2-Dehydropantoate + H+ + NADPH → NADP+ + (R)-Pantoate in the cytosol. 2-dehydropantoate 2-reductase (EC 1.1.1.169), encoded by k79_5_140 or k79_5_141.
- 4-Hydroxy-L-threonine + ATP → ADP + H+ + O-Phospho-4-hydroxy-L-threonine in the cytosol. 4-Hydroxy-L-threonine kinase (EC 2.7.1), no gene assigned.
- H2O + O-Phospho-4-hydroxy-L-threonine → 4-Hydroxy-L-threonine + Phosphate in the cytosol. 4-Hydroxy-L-threonine synthase (EC 4.2.3.1), encoded by k79_36_43.
- H2O + Pyridoxine 5'-phosphate → Phosphate + Pyridoxine in the cytosol. Pyridoxine 5-phosphate phosphatase (EC 3.1.3.74), no gene assigned.
- ATP + Pyridoxine → ADP + H+ + Pyridoxine 5'-phosphate in the cytosol. Pyridoxine kinase (EC 2.7.1.35), encoded by k79_61_236.